Sulfur metabolism in an organism or community that the file does not name
Subsystem of SRR9221964.asm1 (Gibbons-Lab/2021_microbiome_course_data), a genome-scale metabolic model of an organism or community that the file does not name. It holds 3 reactions and 3 genes.
The model file names no subsystems; reactions are grouped by the subsystem or pathway that their identifiers have in BiGG, VMH, KEGG or MetaCyc, so a group may be only a fragment of its pathway.

reaction | equation | compartment | EC | gene rule | PMID
APSR: Adenosine 5'-phosphosulfate reductase; | Adenosine 5'-phosphosulfate + Reduced thioredoxin -> AMP + 2 H+ + Sulfite + Oxidized thioredoxin | cytosol | 1.8.4.10 | k141_1602_2 or k141_1803_210 or k141_198_9 | -
MSULR: Metanesulfonate reductase  NADPH2 | Methanethiol + 3 H2O + 3 NADP+ <-> 4 H+ + Methanesulfonate + 3 NADPH | cytosol | 1.8.2.2 | - | -
PAPSSH | 2 H+ + Adenosine 3',5'-bisphosphate + Sulfate <-> H2O + 3'-Phosphoadenylyl sulfate | cytosol | 3.6.2.2 | - | -